A KEGG organism pathway
Organism: Acidovorax carolinensis NA3 (Prokaryotes > Bacteria > Betaproteobacteria > Acidovorax)
Projected from a reference pathway through KEGG orthologs, so not all of it need apply to this organism.

Reactions
- 1D-myo-Inositol 3-phosphate => myo-Inositol. 1D-myo-Inositol 3-phosphate + H2O <=> myo-Inositol + Orthophosphate (R01187, EC 3.1.3.25). Catalysed by myo-inositol-1(or 4)-monophosphatase: CBP34_05750.
- 1-Phosphatidyl-D-myo-inositol => Inositol 1-phosphate. 1-Phosphatidyl-D-myo-inositol + H2O <=> Inositol 1-phosphate + 1,2-Diacyl-sn-glycerol (R03332, EC 3.1.4.3). Catalysed by phospholipase C: CBP34_09645.
- Inositol 1-phosphate => myo-Inositol. Inositol 1-phosphate + H2O <=> myo-Inositol + Orthophosphate (R01185, EC 3.1.3.25). Catalysed by myo-inositol-1(or 4)-monophosphatase: CBP34_05750.
- 3-Oxopropanoate => Acetyl-CoA. 3-Oxopropanoate + CoA + NAD+ <=> Acetyl-CoA + CO2 + NADH + H+ (R00705, EC 1.2.1.18, 1.2.1.27). Catalysed by malonate-semialdehyde dehydrogenase (acetylating) / methylmalonate-semialdehyde dehydrogenase: CBP34_09090, CBP34_12925.
- 3-Oxopropanoate => Acetyl-CoA. 3-Oxopropanoate + CoA + NADP+ <=> Acetyl-CoA + CO2 + NADPH + H+ (R00706, EC 1.2.1.18). Catalysed by malonate-semialdehyde dehydrogenase (acetylating) / methylmalonate-semialdehyde dehydrogenase: CBP34_09090, CBP34_12925.
- Glycerone phosphate => D-Glyceraldehyde 3-phosphate. D-Glyceraldehyde 3-phosphate <=> Glycerone phosphate (R01015, EC 5.3.1.1). Catalysed by triosephosphate isomerase (TIM): CBP34_13935.
- myo-Inositol 4-phosphate => myo-Inositol. myo-Inositol 4-phosphate + H2O <=> myo-Inositol + Orthophosphate (R01186, EC 3.1.3.25). Catalysed by myo-inositol-1(or 4)-monophosphatase: CBP34_05750.

This pathway is Inositol phosphate metabolism - Acidovorax carolinensis NA3.
KEGG pathway acin00562
Class: Metabolism > Carbohydrate metabolism
